Xenobiotics metabolism in Streptococcus mutans NMT4863
Subsystem of AGORA2 Streptococcus mutans NMT4863, a genome-scale metabolic model of Streptococcus mutans NMT4863, version 2.01. It holds 27 reactions and 18 genes.

reaction | equation | compartment | EC | gene rule | PMID
APOR: alcophosphamide:NAD+ oxidoreductase | Aldophosphamide + H+ + NADH ⇌ Alcophosphamide + NAD+ | cytosol | - | SMU57_RS03245 or SMU57_RS00520 | -
CBZALDDH: 2-carboxybenzaldehyde dehydrogenase | H2O + NAD+ + o-Formylbenzoic acid ⇌ 2 H+ + NADH + Phthalate | cytosol | - | WP_002282007.1 or SMU57_RS05755 | -
CLPOR: cis-3-Chloro-2-propene-1-ol:NAD+ oxidoreductase | cis-3-Chloro-2-propene-1-ol + NAD+ ⇌ cis-3-Chloroallyl aldehyde + H+ + NADH | cytosol | - | SMU57_RS03245 or SMU57_RS00520 | -
CMZNH: Cyromazine hydrolase | Cyclopropylmelamine + H2O + H+ ⇌ N-Cyclopropylammeline + Ammonium | cytosol | - | SMU57_RS02735 | -
CPAMLNH: N-Cyclopropylammeline Hydrolase | N-Cyclopropylammeline + H2O + H+ ⇌ N-Cyclopropylammelide + Ammonium | cytosol | - | SMU57_RS02735 | -
CPALDH: N-Cyclopropylammelide Hydrolase | N-Cyclopropylammelide + H2O + H+ ⇌ Cyanuric acid + Cyclopropylamine | cytosol | - | SMU57_RS02735 | -
DCMTHCL: Dichloromethane chloride-lyase (chloride-hydrolysing) | Dichloromethane + H2O ⇌ 2 Hydrochloric Acid + formaldehyde | cytosol | - | SMU57_RS03605 or WP_002266008.1 | -
FALDOR: formaldehyde:NAD+ oxidoreductase (mycothiol-formylating) | formaldehyde + Mycothiol + NAD+ ⇌ H+ + NADH + S-Formylmycothiol | cytosol | - | SMU57_RS05755 or WP_002282007.1 | -
DOFCAH: 5-deoxy-5-fluorocytidine aminohydrolase | 5-Deoxy-5-fluorocytidine + H2O + H+ ⇌ 5-Deoxy-5-fluorouridine + Ammonium | cytosol | - | SMU57_RS01540 | -
FASPH: N-Formimino-L-aspartate hydroxylase | N-Formimino-L-aspartate ⇌ H2O + Imidazolone acetate | cytosol | - | SMU57_RS09185 | -
FUMNPRT: 5-fluorouridine monophosphate:diphosphate phospho-alpha-D-ribosyl-transferase | 5-Fluorouracil + H+ + 5-Phospho-alpha-D-ribose 1-diphosphate ⇌ 5-Fluorouridine monophosphate + Diphosphate | cytosol | - | purF [WP_002263130.1] or SMU57_RS07210 | -
HCHAH: 2-Hydroxy-cyclohexan-1-one amidohydrolase | epsilon-Caprolactam + H2O ⇌ 6-Aminohexanoate | cytosol | - | SMU57_RS09185 | -
HMR_7038: Trichloroethanol:NAD+ Oxidoreductase | Chloral Hydrate + H+ + NADH → Trichloroethanol + H2O + NAD+ | cytosol | 1.1.1.1 | SMU57_RS03245 or SMU57_RS00520 | -
HMSALDOR: 4-Hydroxymethylsalicylaldehyde: NAD+ Oxidoreductase | 2-Hydroxy-4-hydroxymethyl-benzaldehyde + H2O + NAD+ ⇌ 4-Hydroxymethylsalicylate + 2 H+ + NADH | cytosol | - | SMU57_RS05755 or WP_002282007.1 | -
HNALDOR: 1-Hydroxy-2-naphthaldehyde: NAD+ Oxidoreductase | 1-Hydroxy-2-naphthaldehyde + H2O + NAD+ ⇌ 1-Hydroxy-2-naphthoate + 2 H+ + NADH | cytosol | - | SMU57_RS05755 or WP_002282007.1 | -
HOCHCCOAH: 2-hydroxy-6-oxocyclohexane-1-carbonyl-CoA hydrolase (decyclizing) | 6-Oxo-2-hydroxycyclohexane-1-carboxyl-CoA + H2O ⇌ 3-Hydroxypimelyl-CoA + H+ | cytosol | - | SMU57_RS06960 or WP_002281911.1 | -
HPTHOOR: 4-hydroxy-5-phenyltetrahydro-1,3-oxazin-2-one:NAD+ oxidoreductase | 4-Hydroxy-5-phenyltetrahydro-1,3-oxazin-2-one + NAD+ ⇌ 5-Phenyl-1,3-oxazinane-2,4-dione + H+ + NADH | cytosol | - | SMU57_RS03245 or SMU57_RS00520 | -
IPBET: 3-Isopropylbut-3-enoyl-CoA thioesterase | 3-Isopropylbut-3-enoyl-CoA + H2O ⇌ 3-Isopropylbut-3-enoic acid + CoA + 2 H+ | cytosol | - | SMU57_RS06960 or WP_002281911.1 | -
KCHCCOAH: 2-Ketocyclohexane-1-carboxyl-CoA Hydrolase | 2-Oxocyclohexane-1-carbonyl-CoA + H2O ⇌ 2 H+ + Pimeloyl-CoA | cytosol | - | WP_002281911.1 or SMU57_RS06960 | -
MDOCPPT: ATP:5-methyldeoxycytidine-5-phosphate phosphotransferase | ATP + Deoxy-5-methylcytidylate ⇌ 5-Methyldeoxycytidine diphosphate + ADP | cytosol | - | pyrH [WP_002265266.1] | -
MSALDOR: 3-Methylsalicylaldehyde: NAD+ Oxidoreductase | H2O + 2-Hydroxy-3-methylbenzaldehyde + NAD+ ⇌ 3-Methylsalicylate + 2 H+ + NADH | cytosol | - | WP_002282007.1 or SMU57_RS05755 | -
NPTHALDOR: 1-Naphthaldehyde: NAD+ Oxidoreductase | 1-Naphthaldehyde + H2O + NAD+ ⇌ alpha-Naphthoic acid + 2 H+ + NADH | cytosol | - | WP_002282007.1 or SMU57_RS05755 | -
NPTHLTOR: 2-Naphthaldehyde: NAD+ Oxidoreductase | 2-Naphthaldehyde + H2O + NAD+ ⇌ beta-Naphthoic acid + 2 H+ + NADH | cytosol | - | SMU57_RS05755 or WP_002282007.1 | -
PPDMCOR: 2-phenyl-1,3-propanediol monocarbamate:NAD+ oxidoreductase | 2-Phenyl-1,3-propanediol monocarbamate + NAD+ ⇌ 3-Carbamoyl-2-phenylpropionaldehyde + H+ + NADH | cytosol | - | SMU57_RS00520 or SMU57_RS03245 | -
TCLPOR: trans-3-Chloro-2-propene-1-ol:NAD+ oxidoreductase | NAD+ + trans-3-Chloro-2-propene-1-ol ⇌ H+ + NADH + trans-3-Chloroallyl aldehyde | cytosol | - | SMU57_RS00520 or SMU57_RS03245 | -
TIMNPOR: 6-thioinosine 5-monophosphate:NAD+ oxidoreductase | 6-Thioinosine 5-monophosphate + H2O + NAD+ ⇌ 6-Thioxanthine 5-monophosphate + H+ + NADH | cytosol | - | WP_002262457.1 | -
VMCNPT: ATP:viomycin O-phosphotransferase | ATP + Viomycin ⇌ ADP + H+ + O-Phosphoviomycin | cytosol | - | WP_002281897.1 or SMU57_RS07145 or I6L88_RS02015 [WP_002262954.1] | -